One subsystem of AGORA2 Salmonella enterica subsp enterica serovar Agona str 45 E 09, a genome-scale metabolic model of Salmonella enterica subsp enterica serovar Agona str 45 E 09, version 2.01: 131 reactions and 11 genes.

1. 2-methylpropionyl-ACPmalonyl-[acyl-carrier-protein] C-acyltransferase (decarboxylating), EC 2.3.1.41
   2-methylpropionyl-ACP,isobutyryl-ACP + proton + Malonyl-[acyl-carrier protein] => 4-methyl-3-oxo-pentanoyl-ACP + acyl carrier protein + Carbon dioxide  (cytosol)
   Genes: SA45_RS15825 and SA45_RS15805
   MetaNetX MNXR47568

2. 4-methyl-3-oxo-pentanoyl-ACPNADP+ oxidoreductase, EC 1.1.1.100
   4-methyl-3-oxo-pentanoyl-ACP + proton + Nicotinamide adenine dinucleotide phosphate - reduced <=> 4-methyl-3-hydroxy-pentanoyl-ACP + Nicotinamide adenine dinucleotide phosphate  (cytosol)
   Genes: SA45_RS15815
   MetaNetX MNXR27684

3. 3-methylbutanoyl-ACPmalonyl-[acyl-carrier-protein] C-acyltransferase (decarboxylating), EC 2.3.1.41
   3-methylbutanoyl-ACP,isovaleryl-ACP + proton + Malonyl-[acyl-carrier protein] => 5-methyl-3-oxo-hexanoyl-ACP + acyl carrier protein + Carbon dioxide  (cytosol)
   Genes: SA45_RS15825 and SA45_RS15805
   MetaNetX MNXR47561

4. 5-methyl-3-oxo-hexanoyl-ACPNADP+ oxidoreductase, EC 1.1.1.100
   5-methyl-3-oxo-hexanoyl-ACP + proton + Nicotinamide adenine dinucleotide phosphate - reduced <=> 5-methyl-3-hydroxy-hexanoyl-ACP + Nicotinamide adenine dinucleotide phosphate  (cytosol)
   Genes: SA45_RS15815
   MetaNetX MNXR27659

5. 5-methyl-3-hydroxy-hexanoyl-ACP hydro-lyase, EC 4.2.1.59
   5-methyl-3-hydroxy-hexanoyl-ACP => 5-methyl-trans-hex-2-enoyl-ACP + Water  (cytosol)
   MetaNetX MNXR27660

6. 5-methyl-trans-hex-2-enoyl-ACPNAD+ oxidoreductase (A-specific), EC 1.3.1.9
   5-methyl-trans-hex-2-enoyl-ACP + proton + Nicotinamide adenine dinucleotide - reduced => 5-methyl-hexanoyl-ACP + Nicotinamide adenine dinucleotide  (cytosol)
   Genes: SA45_RS14080
   MetaNetX MNXR27713

7. 5-methyl-hexanoyl-ACPmalonyl-[acyl-carrier-protein] C-acyltransferase (decarboxylating), EC 2.3.1.41
   5-methyl-hexanoyl-ACP + proton + Malonyl-[acyl-carrier protein] => 7-methyl-3-oxo-octanoyl-ACP + acyl carrier protein + Carbon dioxide  (cytosol)
   Genes: SA45_RS15805 and SA45_RS15825
   MetaNetX MNXR47562

8. 7-methyl-3-oxo-octanoyl-ACPNADP+ oxidoreductase, EC 1.1.1.100
   7-methyl-3-oxo-octanoyl-ACP + proton + Nicotinamide adenine dinucleotide phosphate - reduced <=> 7-methyl-3-hydroxy-octanoyl-ACP + Nicotinamide adenine dinucleotide phosphate  (cytosol)
   Genes: SA45_RS15815
   MetaNetX MNXR27663

9. 7-methyl-3-hydroxy-octanoyl-ACP hydro-lyase, EC 4.2.1.59
   7-methyl-3-hydroxy-octanoyl-ACP => 7-methyl-trans-oct-2-enoyl-ACP + Water  (cytosol)
   MetaNetX MNXR27664

10. 7-methyl-trans-oct-2-enoyl-ACPNAD+ oxidoreductase (A-specific), EC 1.3.1.9
   7-methyl-trans-oct-2-enoyl-ACP + proton + Nicotinamide adenine dinucleotide - reduced => 7-methyl-octanoyl-ACP + Nicotinamide adenine dinucleotide  (cytosol)
   Genes: SA45_RS14080
   MetaNetX MNXR27714

11. 7-methyl-octanoyl-ACPmalonyl-[acyl-carrier-protein] C-acyltransferase (decarboxylating), EC 2.3.1.41
   7-methyl-octanoyl-ACP + proton + Malonyl-[acyl-carrier protein] => 9-methyl-3-oxo-decanoyl-ACP + acyl carrier protein + Carbon dioxide  (cytosol)
   Genes: SA45_RS15805 and SA45_RS15825
   MetaNetX MNXR47563

12. 9-methyl-3-oxo-decanoyl-ACPNADP+ oxidoreductase, EC 1.1.1.100
   9-methyl-3-oxo-decanoyl-ACP + proton + Nicotinamide adenine dinucleotide phosphate - reduced <=> 9-methyl-3-hydroxy-decanoyl-ACP + Nicotinamide adenine dinucleotide phosphate  (cytosol)
   Genes: SA45_RS15815
   MetaNetX MNXR27667

13. 9-methyl-3-hydroxy-decanoyl-ACP hydro-lyase, EC 4.2.1.59
   9-methyl-3-hydroxy-decanoyl-ACP => 9-methyl-trans-dec-2-enoyl-ACP + Water  (cytosol)
   MetaNetX MNXR27668

14. 9-methyl-trans-dec-2-enoyl-ACPNAD+ oxidoreductase (A-specific), EC 1.3.1.9
   9-methyl-trans-dec-2-enoyl-ACP + proton + Nicotinamide adenine dinucleotide - reduced => 9-methyl-decanoyl-ACP + Nicotinamide adenine dinucleotide  (cytosol)
   Genes: SA45_RS14080
   MetaNetX MNXR27715

15. 9-methyl-decanoyl-ACPmalonyl-[acyl-carrier-protein] C-acyltransferase (decarboxylating), EC 2.3.1.41
   9-methyl-decanoyl-ACP + proton + Malonyl-[acyl-carrier protein] => 11-methyl-3-oxo-dodecanoyl-ACP + acyl carrier protein + Carbon dioxide  (cytosol)
   Genes: SA45_RS15805 and SA45_RS15825
   MetaNetX MNXR47564

16. 11-methyl-3-oxo-dodecanoyl-ACPNADP+ oxidoreductase, EC 1.1.1.100
   11-methyl-3-oxo-dodecanoyl-ACP + proton + Nicotinamide adenine dinucleotide phosphate - reduced <=> 11-methyl-3-hydroxy-dodecanoyl-ACP + Nicotinamide adenine dinucleotide phosphate  (cytosol)
   Genes: SA45_RS15815
   MetaNetX MNXR27671

17. 11-methyl-3-hydroxy-dodecanoyl-ACP hydro-lyase, EC 4.2.1.59
   11-methyl-3-hydroxy-dodecanoyl-ACP => 11-methyl-trans-dodec-2-enoyl-ACP + Water  (cytosol)
   MetaNetX MNXR27672

18. 11-methyl-trans-dodec-2-enoyl-ACPNAD+ oxidoreductase (A-specific), EC 1.3.1.9
   11-methyl-trans-dodec-2-enoyl-ACP + proton + Nicotinamide adenine dinucleotide - reduced => 11-methyl-dodecanoyl-ACP + Nicotinamide adenine dinucleotide  (cytosol)
   Genes: SA45_RS14080
   MetaNetX MNXR27716

19. 11-methyl-dodecanoyl-ACPmalonyl-[acyl-carrier-protein] C-acyltransferase (decarboxylating), EC 2.3.1.41
   11-methyl-dodecanoyl-ACP + proton + Malonyl-[acyl-carrier protein] => 13-methyl-3-oxo-tetra-decanoyl-ACP + acyl carrier protein + Carbon dioxide  (cytosol)
   Genes: SA45_RS15805 and SA45_RS15825
   MetaNetX MNXR47565

20. 13-methyl-3-oxo-tetra-decanoyl-ACPNADP+ oxidoreductase, EC 1.1.1.100
   13-methyl-3-oxo-tetra-decanoyl-ACP + proton + Nicotinamide adenine dinucleotide phosphate - reduced <=> 13-methyl-3-hydroxy-tetra-decanoyl-ACP + Nicotinamide adenine dinucleotide phosphate  (cytosol)
   Genes: SA45_RS15815
   MetaNetX MNXR27675

21. 13-methyl-3-hydroxy-tetra-decanoyl-ACP hydro-lyase, EC 4.2.1.59
   13-methyl-3-hydroxy-tetra-decanoyl-ACP => 13-methyl-trans-tetra-dec-2-enoyl-ACP + Water  (cytosol)
   MetaNetX MNXR27676

22. 13-methyl-trans-tetra-dec-2-enoyl-ACPNAD+ oxidoreductase (A-specific), EC 1.3.1.9
   13-methyl-trans-tetra-dec-2-enoyl-ACP + proton + Nicotinamide adenine dinucleotide - reduced => 13-methyl-tetra-decanoyl-ACP + Nicotinamide adenine dinucleotide  (cytosol)
   Genes: SA45_RS14080
   MetaNetX MNXR27717

23. 13-methyl-tetra-decanoyl-ACPmalonyl-[acyl-carrier-protein] C-acyltransferase (decarboxylating), EC 2.3.1.41
   13-methyl-tetra-decanoyl-ACP + proton + Malonyl-[acyl-carrier protein] => 15-methyl-3-oxo-hexa-decanoyl-ACP + acyl carrier protein + Carbon dioxide  (cytosol)
   Genes: SA45_RS15805 and SA45_RS15825
   MetaNetX MNXR47566

24. 15-methyl-3-oxo-hexa-decanoyl-ACPNADP+ oxidoreductase, EC 1.1.1.100
   15-methyl-3-oxo-hexa-decanoyl-ACP + proton + Nicotinamide adenine dinucleotide phosphate - reduced <=> 15-methyl-3-hydroxy-hexa-decanoyl-ACP + Nicotinamide adenine dinucleotide phosphate  (cytosol)
   Genes: SA45_RS15815
   MetaNetX MNXR27679

25. 15-methyl-3-hydroxy-hexa-decanoyl-ACP hydro-lyase, EC 4.2.1.59
   15-methyl-3-hydroxy-hexa-decanoyl-ACP => 15-methyl-trans-hexa-dec-2-enoyl-ACP + Water  (cytosol)
   MetaNetX MNXR27680

26. 15-methyl-trans-hexa-dec-2-enoyl-ACPNAD+ oxidoreductase (A-specific), EC 1.3.1.9
   15-methyl-trans-hexa-dec-2-enoyl-ACP + proton + Nicotinamide adenine dinucleotide - reduced => 15-methyl-hexa-decanoyl-ACP + Nicotinamide adenine dinucleotide  (cytosol)
   Genes: SA45_RS14080
   MetaNetX MNXR27718

27. 4-methyl-3-oxo-hexanoyl-ACPmalonyl-[acyl-carrier-protein] C-acyltransferase (decarboxylating), EC 2.3.1.41
   2-methylbutanoyl-ACP,2-methylbutyryl-ACP + proton + Malonyl-[acyl-carrier protein] => 4-methyl-3-oxo-hexanoyl-ACP + acyl carrier protein + Carbon dioxide  (cytosol)
   Genes: SA45_RS15825 and SA45_RS15805
   MetaNetX MNXR47554

28. 4-methyl-3-oxo-hexanoyl-ACPNADP+ oxidoreductase, EC 1.1.1.100
   4-methyl-3-oxo-hexanoyl-ACP + proton + Nicotinamide adenine dinucleotide phosphate - reduced <=> 4-methyl-3-hydroxy-hexanoyl-ACP + Nicotinamide adenine dinucleotide phosphate  (cytosol)
   Genes: SA45_RS15815
   MetaNetX MNXR27634

29. 4-methyl-3-hydroxy-hexanoyl-ACP hydro-lyase, EC 4.2.1.59
   4-methyl-3-hydroxy-hexanoyl-ACP => 4-methyl-trans-hex-2-enoyl-ACP + Water  (cytosol)
   MetaNetX MNXR27635

30. 4-methyl-trans-hex-2-enoyl-ACPNAD+ oxidoreductase (A-specific), EC 1.3.1.9
   4-methyl-trans-hex-2-enoyl-ACP + proton + Nicotinamide adenine dinucleotide - reduced => 4-methyl-hexanoyl-ACP + Nicotinamide adenine dinucleotide  (cytosol)
   Genes: SA45_RS14080
   MetaNetX MNXR27707

31. 4-methyl-hexanoyl-ACPmalonyl-[acyl-carrier-protein] C-acyltransferase (decarboxylating), EC 2.3.1.41
   4-methyl-hexanoyl-ACP + proton + Malonyl-[acyl-carrier protein] => 6-methyl-3-oxo-octanoyl-ACP + acyl carrier protein + Carbon dioxide  (cytosol)
   Genes: SA45_RS15805 and SA45_RS15825
   MetaNetX MNXR47555

32. 6-methyl-3-oxo-octanoyl-ACPNADP+ oxidoreductase, EC 1.1.1.100
   6-methyl-3-oxo-octanoyl-ACP + proton + Nicotinamide adenine dinucleotide phosphate - reduced <=> 6-methyl-3-hydroxy-octanoyl-ACP + Nicotinamide adenine dinucleotide phosphate  (cytosol)
   Genes: SA45_RS15815
   MetaNetX MNXR27638

33. 6-methyl-3-hydroxy-octanoyl-ACP hydro-lyase, EC 4.2.1.59
   6-methyl-3-hydroxy-octanoyl-ACP => 6-methyl-trans-oct-2-enoyl-ACP + Water  (cytosol)
   MetaNetX MNXR27639

34. 6-methyl-trans-oct-2-enoyl-ACPNAD+ oxidoreductase (A-specific), EC 1.3.1.9
   6-methyl-trans-oct-2-enoyl-ACP + proton + Nicotinamide adenine dinucleotide - reduced => 6-methyl-octanoyl-ACP + Nicotinamide adenine dinucleotide  (cytosol)
   Genes: SA45_RS14080
   MetaNetX MNXR27708

35. 6-methyl-octanoyl-ACPmalonyl-[acyl-carrier-protein] C-acyltransferase (decarboxylating), EC 2.3.1.41
   6-methyl-octanoyl-ACP + proton + Malonyl-[acyl-carrier protein] => 8-methyl-3-oxo-decanoyl-ACP + acyl carrier protein + Carbon dioxide  (cytosol)
   Genes: SA45_RS15805 and SA45_RS15825
   MetaNetX MNXR47556

36. 8-methyl-3-oxo-decanoyl-ACPNADP+ oxidoreductase, EC 1.1.1.100
   8-methyl-3-oxo-decanoyl-ACP + proton + Nicotinamide adenine dinucleotide phosphate - reduced <=> 8-methyl-3-hydroxy-decanoyl-ACP + Nicotinamide adenine dinucleotide phosphate  (cytosol)
   Genes: SA45_RS15815
   MetaNetX MNXR27642

37. 8-methyl-3-hydroxy-decanoyl-ACP hydro-lyase, EC 4.2.1.59
   8-methyl-3-hydroxy-decanoyl-ACP => 8-methyl-trans-dec-2-enoyl-ACP + Water  (cytosol)
   MetaNetX MNXR27643

38. 8-methyl-trans-dec-2-enoyl-ACPNAD+ oxidoreductase (A-specific), EC 1.3.1.9
   8-methyl-trans-dec-2-enoyl-ACP + proton + Nicotinamide adenine dinucleotide - reduced => 8-methyl-decanoyl-ACP + Nicotinamide adenine dinucleotide  (cytosol)
   Genes: SA45_RS14080
   MetaNetX MNXR27709

39. 8-methyl-decanoyl-ACPmalonyl-[acyl-carrier-protein] C-acyltransferase (decarboxylating), EC 2.3.1.41
   8-methyl-decanoyl-ACP + proton + Malonyl-[acyl-carrier protein] => 10-methyl-3-oxo-dodecanoyl-ACP + acyl carrier protein + Carbon dioxide  (cytosol)
   Genes: SA45_RS15825 and SA45_RS15805
   MetaNetX MNXR47557

40. 10-methyl-3-oxo-dodecanoyl-ACPNADP+ oxidoreductase, EC 1.1.1.100
   10-methyl-3-oxo-dodecanoyl-ACP + proton + Nicotinamide adenine dinucleotide phosphate - reduced <=> 10-methyl-3-hydroxy-dodecanoyl-ACP + Nicotinamide adenine dinucleotide phosphate  (cytosol)
   Genes: SA45_RS15815
   MetaNetX MNXR27646

41. 10-methyl-3-hydroxy-dodecanoyl-ACP hydro-lyase, EC 4.2.1.59
   10-methyl-3-hydroxy-dodecanoyl-ACP => 10-methyl-trans-dodec-2-enoyl-ACP + Water  (cytosol)
   MetaNetX MNXR27647

42. 10-methyl-trans-dodec-2-enoyl-ACPNAD+ oxidoreductase (A-specific), EC 1.3.1.9
   10-methyl-trans-dodec-2-enoyl-ACP + proton + Nicotinamide adenine dinucleotide - reduced => 10-methyl-dodecanoyl-ACP + Nicotinamide adenine dinucleotide  (cytosol)
   Genes: SA45_RS14080
   MetaNetX MNXR27710

43. 10-methyl-dodecanoyl-ACPmalonyl-[acyl-carrier-protein] C-acyltransferase (decarboxylating), EC 2.3.1.41
   10-methyl-dodecanoyl-ACP + proton + Malonyl-[acyl-carrier protein] => 12-methyl-3-oxo-tetra-decanoyl-ACP + acyl carrier protein + Carbon dioxide  (cytosol)
   Genes: SA45_RS15805 and SA45_RS15825
   MetaNetX MNXR47558

44. 12-methyl-3-oxo-tetra-decanoyl-ACPNADP+ oxidoreductase, EC 1.1.1.100
   12-methyl-3-oxo-tetra-decanoyl-ACP + proton + Nicotinamide adenine dinucleotide phosphate - reduced <=> 12-methyl-3-hydroxy-tetra-decanoyl-ACP + Nicotinamide adenine dinucleotide phosphate  (cytosol)
   Genes: SA45_RS15815
   MetaNetX MNXR27650

45. 12-methyl-3-hydroxy-tetra-decanoyl-ACP hydro-lyase, EC 4.2.1.59
   12-methyl-3-hydroxy-tetra-decanoyl-ACP => 12-methyl-trans-tetra-dec-2-enoyl-ACP + Water  (cytosol)
   MetaNetX MNXR27651

46. 12-methyl-trans-tetra-dec-2-enoyl-ACPNAD+ oxidoreductase (A-specific), EC 1.3.1.9
   12-methyl-trans-tetra-dec-2-enoyl-ACP + proton + Nicotinamide adenine dinucleotide - reduced => 12-methyl-tetra-decanoyl-ACP + Nicotinamide adenine dinucleotide  (cytosol)
   Genes: SA45_RS14080
   MetaNetX MNXR27711

47. 12-methyl-tetra-decanoyl-ACPmalonyl-[acyl-carrier-protein] C-acyltransferase (decarboxylating), EC 2.3.1.41
   12-methyl-tetra-decanoyl-ACP + proton + Malonyl-[acyl-carrier protein] => 14-methyl-3-oxo-hexa-decanoyl-ACP + acyl carrier protein + Carbon dioxide  (cytosol)
   Genes: SA45_RS15825 and SA45_RS15805
   MetaNetX MNXR47559

48. 14-methyl-3-oxo-hexa-decanoyl-ACPNADP+ oxidoreductase, EC 1.1.1.100
   14-methyl-3-oxo-hexa-decanoyl-ACP + proton + Nicotinamide adenine dinucleotide phosphate - reduced <=> 14-methyl-3-hydroxy-hexa-decanoyl-ACP + Nicotinamide adenine dinucleotide phosphate  (cytosol)
   Genes: SA45_RS15815
   MetaNetX MNXR27654

49. 14-methyl-3-hydroxy-hexa-decanoyl-ACP hydro-lyase, EC 4.2.1.59
   14-methyl-3-hydroxy-hexa-decanoyl-ACP => 14-methyl-trans-hexa-dec-2-enoyl-ACP + Water  (cytosol)
   MetaNetX MNXR27655

50. 14-methyl-trans-hexa-dec-2-enoyl-ACPNAD+ oxidoreductase (A-specific), EC 1.3.1.9
   14-methyl-trans-hexa-dec-2-enoyl-ACP + proton + Nicotinamide adenine dinucleotide - reduced => 14-methyl-hexa-decanoyl-ACP + Nicotinamide adenine dinucleotide  (cytosol)
   Genes: SA45_RS14080
   MetaNetX MNXR27712

51. 10-methyl-trans-undec-2-enoyl-ACPNAD+ oxidoreductase (A-specific), EC 1.3.1.9
   10-methyl-trans-undec-2-enoyl-ACP + proton + Nicotinamide adenine dinucleotide - reduced => 10-methyl-undecanoyl-ACP + Nicotinamide adenine dinucleotide  (cytosol)
   Genes: SA45_RS14080
   MetaNetX MNXR27722

52. 10-methyl-undecanoyl-ACPmalonyl-[acyl-carrier-protein] C-acyltransferase (decarboxylating), EC 2.3.1.41
   10-methyl-undecanoyl-ACP + proton + Malonyl-[acyl-carrier protein] => 12-methyl-3-oxo-tridecanoyl-ACP + acyl carrier protein + Carbon dioxide  (cytosol)
   Genes: SA45_RS15825 and SA45_RS15805
   MetaNetX MNXR47572

53. 12-methyl-3-oxo-tridecanoyl-ACPNADP+ oxidoreductase, EC 1.1.1.100
   12-methyl-3-oxo-tridecanoyl-ACP + proton + Nicotinamide adenine dinucleotide phosphate - reduced <=> 12-methyl-3-hydroxy-tridecanoyl-ACP + Nicotinamide adenine dinucleotide phosphate  (cytosol)
   Genes: SA45_RS15815
   MetaNetX MNXR27700

54. 12-methyl-trans-tridec-2-enoyl-ACPNAD+ oxidoreductase (A-specific), EC 1.3.1.9
   12-methyl-trans-tridec-2-enoyl-ACP + proton + Nicotinamide adenine dinucleotide - reduced => 12-methyl-tridecanoyl-ACP + Nicotinamide adenine dinucleotide  (cytosol)
   Genes: SA45_RS14080
   MetaNetX MNXR27723

55. 12-methyl-tridecanoyl-ACPmalonyl-[acyl-carrier-protein] C-acyltransferase (decarboxylating), EC 2.3.1.41
   12-methyl-tridecanoyl-ACP + proton + Malonyl-[acyl-carrier protein] => 14-methyl-3-oxo-pentadecanoyl-ACP + acyl carrier protein + Carbon dioxide  (cytosol)
   Genes: SA45_RS15825 and SA45_RS15805
   MetaNetX MNXR47573

56. 14-methyl-3-oxo-pentadecanoyl-ACPNADP+ oxidoreductase, EC 1.1.1.100
   14-methyl-3-oxo-pentadecanoyl-ACP + proton + Nicotinamide adenine dinucleotide phosphate - reduced <=> 14-methyl-3-hydroxy-pentadecanoyl-ACP + Nicotinamide adenine dinucleotide phosphate  (cytosol)
   Genes: SA45_RS15815
   MetaNetX MNXR27704

57. 14-methyl-trans-pentadec-2-enoyl-ACPNAD+ oxidoreductase (A-specific), EC 1.3.1.9
   14-methyl-trans-pentadec-2-enoyl-ACP + proton + Nicotinamide adenine dinucleotide - reduced => 14-methyl-pentadecanoyl-ACP + Nicotinamide adenine dinucleotide  (cytosol)
   Genes: SA45_RS14080
   MetaNetX MNXR27724

58. 4-methyl-trans-pent-2-enoyl-ACPNAD+ oxidoreductase (A-specific), EC 1.3.1.9
   4-methyl-trans-pent-2-enoyl-ACP + proton + Nicotinamide adenine dinucleotide - reduced => 4-methyl-pentanoyl-ACP + Nicotinamide adenine dinucleotide  (cytosol)
   Genes: SA45_RS14080
   MetaNetX MNXR27719

59. 4-methyl-pentanoyl-ACPmalonyl-[acyl-carrier-protein] C-acyltransferase (decarboxylating), EC 2.3.1.41
   4-methyl-pentanoyl-ACP + proton + Malonyl-[acyl-carrier protein] => 6-methyl-3-oxo-heptanoyl-ACP + acyl carrier protein + Carbon dioxide  (cytosol)
   Genes: SA45_RS15825 and SA45_RS15805
   MetaNetX MNXR47569

60. 6-methyl-3-oxo-heptanoyl-ACPNADP+ oxidoreductase, EC 1.1.1.100
   6-methyl-3-oxo-heptanoyl-ACP + proton + Nicotinamide adenine dinucleotide phosphate - reduced <=> 6-methyl-3-hydroxy-heptanoyl-ACP + Nicotinamide adenine dinucleotide phosphate  (cytosol)
   Genes: SA45_RS15815
   MetaNetX MNXR27688

61. 6-methyl-trans-hept-2-enoyl-ACPNAD+ oxidoreductase (A-specific), EC 1.3.1.9
   6-methyl-trans-hept-2-enoyl-ACP + proton + Nicotinamide adenine dinucleotide - reduced => 6-methyl-heptanoyl-ACP + Nicotinamide adenine dinucleotide  (cytosol)
   Genes: SA45_RS14080
   MetaNetX MNXR27720

62. 6-methyl-heptanoyl-ACPmalonyl-[acyl-carrier-protein] C-acyltransferase (decarboxylating), EC 2.3.1.41
   6-methyl-heptanoyl-ACP + proton + Malonyl-[acyl-carrier protein] => 8-methyl-3-oxo-nonanoyl-ACP + acyl carrier protein + Carbon dioxide  (cytosol)
   Genes: SA45_RS15825 and SA45_RS15805
   MetaNetX MNXR47570

63. 8-methyl-3-oxo-nonanoyl-ACPNADP+ oxidoreductase, EC 1.1.1.100
   8-methyl-3-oxo-nonanoyl-ACP + proton + Nicotinamide adenine dinucleotide phosphate - reduced <=> 8-methyl-3-hydroxy-nonanoyl-ACP + Nicotinamide adenine dinucleotide phosphate  (cytosol)
   Genes: SA45_RS15815
   MetaNetX MNXR27692

64. 8-methyl-trans-non-2-enoyl-ACPNAD+ oxidoreductase (A-specific), EC 1.3.1.9
   8-methyl-trans-non-2-enoyl-ACP + proton + Nicotinamide adenine dinucleotide - reduced => 8-methyl-nonanoyl-ACP + Nicotinamide adenine dinucleotide  (cytosol)
   Genes: SA45_RS14080
   MetaNetX MNXR27721

65. 8-methyl-nonanoyl-ACPmalonyl-[acyl-carrier-protein] C-acyltransferase (decarboxylating), EC 2.3.1.41
   8-methyl-nonanoyl-ACP + proton + Malonyl-[acyl-carrier protein] => 10-methyl-3-oxo-undecanoyl-ACP + acyl carrier protein + Carbon dioxide  (cytosol)
   Genes: SA45_RS15805 and SA45_RS15825
   MetaNetX MNXR47571

66. 10-methyl-3-oxo-undecanoyl-ACPNADP+ oxidoreductase, EC 1.1.1.100
   10-methyl-3-oxo-undecanoyl-ACP + proton + Nicotinamide adenine dinucleotide phosphate - reduced <=> 10-methyl-3-hydroxy-undecanoyl-ACP + Nicotinamide adenine dinucleotide phosphate  (cytosol)
   Genes: SA45_RS15815
   MetaNetX MNXR27696

67. 3-hydroxyacyl-CoA dehydratase (3-hydroxyisobutyryl-CoA), EC 4.2.1.17
   2-Methylprop-2-enoyl-CoA + Water => (S)-3-Hydroxyisobutyryl-CoA  (cytosol)
   Genes: SA45_RS23565 or SA45_RS22070
   MetaNetX MNXR32870

68. 2-Methylprop-2-enoyl-CoA (2-Methylbut-2-enoyl-CoA), EC 4.2.1.17
   2-methylcrotonoyl-CoA(4-) + Water <=> (2S,3S)-3-hydroxy-2-methylbutanoyl-CoA(4-)  (cytosol)
   Genes: SA45_RS22070 or SA45_RS23565
   MetaNetX MNXR1873

69. 3-hydroxyacyl-CoA dehydrogenase (2-Methylacetoacetyl-CoA), EC 1.1.1.35
   (2S,3S)-3-hydroxy-2-methylbutanoyl-CoA(4-) + Nicotinamide adenine dinucleotide <=> 2-methylacetoacetyl-CoA(4-) + proton + Nicotinamide adenine dinucleotide - reduced  (cytosol)
   Genes: (unknown gene and (SA45_RS22070 or SA45_RS23565)) or (SA45_RS22070 or SA45_RS23565)
   MetaNetX MNXR2909

70. Fatty-Acid- Coenzyme A Ligase (Tetradecanoate), EC 6.2.1.3
   ATP + Coenzyme A + tetradecanoate (n-C14:0) => AMP + Diphosphate + Tetradecanoyl-CoA (n-C14:0CoA)  (cytosol)
   Genes: WP_001532413.1 or SA45_RS11040

71. C160 Fatty Acid Activation, EC 6.2.1.3
   ATP + Coenzyme A + Hexadecanoate (n-C16:0) => AMP + Palmitoyl-CoA (n-C16:0CoA) + Diphosphate  (cytosol)
   Genes: WP_001532413.1 or SA45_RS11040

72. Fatty-Acid- Coenzyme A Ligase (Hexadecenoate)
   ATP + Coenzyme A + Hexadecenoate (n-C16:1) <=> AMP + Hexadecenoyl-CoA (n-C16:1CoA) + Diphosphate  (cytosol)
   Genes: SA45_RS11040 or WP_001532413.1
   MetaNetX MNXR99156

73. C180 Fatty Acid Activation, EC 6.2.1.3
   ATP + Coenzyme A + octadecanoate (n-C18:0) => AMP + Diphosphate + Stearoyl-CoA (n-C18:0CoA)  (cytosol)
   Genes: WP_001532413.1 or SA45_RS11040

74. C181 Fatty Acid Activation, EC 6.2.1.3
   ATP + Coenzyme A + octadecenoate (n-C18:1) => AMP + Octadecenoyl-CoA (n-C18:1CoA) + Diphosphate  (cytosol)
   Genes: SA45_RS11040 or WP_001532413.1

75. fatty-acid--CoA ligase (ANTEISO15), EC 6.2.1.3
   ATP + Coenzyme A + Fatty acid (Anteiso-C15:0) <=> fa4coa,Anteiso-C15:0 CoA Anteisopentadecanoyl-CoA + AMP + Diphosphate  (cytosol)
   Genes: SA45_RS11040 or WP_001532413.1
   MetaNetX MNXR27602

76. fatty-acid--CoA ligase (ANTEISO17), EC 6.2.1.3
   ATP + Coenzyme A + Fatty acid (Anteiso-C17:0) <=> fa12coa,Anteiso-C17:0 CoA Anteisoheptadecanoyl-CoA + AMP + Diphosphate  (cytosol)
   Genes: SA45_RS11040 or WP_001532413.1
   MetaNetX MNXR27605

77. fatty-acid--CoA ligase (ISO14), EC 6.2.1.3
   ATP + Coenzyme A + Fatty acid (Iso-C14:0) <=> AMP + fa1coa,Iso-C14:0 CoA Isotetradecanoyl-CoA + Diphosphate  (cytosol)
   Genes: WP_001532413.1 or SA45_RS11040
   MetaNetX MNXR27601

78. fatty-acid--CoA ligase (ISO15), EC 6.2.1.3
   ATP + Coenzyme A + Fatty acid (Iso-C15:0) <=> AMP + fa3coa,Iso-C15:0 CoA Isopentadecanoyl-CoA + Diphosphate  (cytosol)
   Genes: WP_001532413.1 or SA45_RS11040
   MetaNetX MNXR27603

79. fatty-acid--CoA ligase (ISO16), EC 6.2.1.3
   ATP + Coenzyme A + Fatty acid (iso-C16:0) <=> AMP + fa6coa,Iso-C16:0 CoA Isohexadecanoyl-CoA + Diphosphate  (cytosol)
   Genes: WP_001532413.1 or SA45_RS11040
   MetaNetX MNXR27604

80. fatty-acid--CoA ligase (ISO17), EC 6.2.1.3
   ATP + Coenzyme A + Fatty acid (Iso-C17:0) <=> AMP + fa11coa, Iso-C17:0 CoA Isoheptadecanoyl-CoA + Diphosphate  (cytosol)
   Genes: WP_001532413.1 or SA45_RS11040
   MetaNetX MNXR27606

81. 3-hydroxyacyl-CoA dehydrogenase (acetoacetyl-CoA), EC 1.1.1.35
   Acetoacetyl-CoA + proton + Nicotinamide adenine dinucleotide - reduced <=> (S)-3-hydroxybutanoyl-CoA(4-) + Nicotinamide adenine dinucleotide  (cytosol)
   Genes: (unknown gene and (SA45_RS22070 or SA45_RS23565)) or (SA45_RS23565 or SA45_RS22070)
   MetaNetX MNXR2899

82. 3-hydroxyacyl-CoA dehydratase (3-hydroxybutanoyl-CoA), EC 4.2.1.17
   (S)-3-hydroxybutanoyl-CoA(4-) <=> crotonoyl-CoA(4-) + Water  (cytosol)
   Genes: SA45_RS22070 or SA45_RS23565
   MetaNetX MNXR1863

83. 3-hydroxyacyl-CoA dehydrogenase (3-oxohexanoyl-CoA), EC 1.1.1.35
   3-Oxohexanoyl-CoA + proton + Nicotinamide adenine dinucleotide - reduced <=> (S)-3-Hydroxyhexanoyl-CoA + Nicotinamide adenine dinucleotide  (cytosol)
   Genes: (unknown gene and (SA45_RS22070 or SA45_RS23565)) or (SA45_RS23565 or SA45_RS22070)
   MetaNetX MNXR2901

84. 3-hydroxyacyl-CoA dehydrogenase (3-oxooctanoyl-CoA), EC 1.1.1.35
   3-Oxooctanoyl-CoA + proton + Nicotinamide adenine dinucleotide - reduced <=> (S)-3-Hydroxyoctanoyl-CoA + Nicotinamide adenine dinucleotide  (cytosol)
   Genes: (unknown gene and (SA45_RS22070 or SA45_RS23565)) or (SA45_RS22070 or SA45_RS23565)
   MetaNetX MNXR2902

85. 3-hydroxyacyl-CoA dehydratase (3-hydroxyoctanoyl-CoA), EC 4.2.1.17
   (S)-3-Hydroxyoctanoyl-CoA <=> Water + trans-Oct-2-enoyl-CoA  (cytosol)
   Genes: SA45_RS23565 or SA45_RS22070
   MetaNetX MNXR1867

86. 3-hydroxyacyl-CoA dehydrogenase (3-oxodecanoyl-CoA), EC 1.1.1.35
   3-Oxodecanoyl-CoA + proton + Nicotinamide adenine dinucleotide - reduced <=> (S)-3-Hydroxydecanoyl-CoA + Nicotinamide adenine dinucleotide  (cytosol)
   Genes: (unknown gene and (SA45_RS23565 or SA45_RS22070)) or (SA45_RS23565 or SA45_RS22070)
   MetaNetX MNXR2903

87. 3-hydroxyacyl-CoA dehydratase (3-hydroxydecanoyl-CoA), EC 4.2.1.17
   (S)-3-Hydroxydecanoyl-CoA <=> trans-Dec-2-enoyl-CoA + Water  (cytosol)
   Genes: SA45_RS23565 or SA45_RS22070
   MetaNetX MNXR1868

88. 3-hydroxyacyl-CoA dehydrogenase (3-oxododecanoyl-CoA), EC 1.1.1.35
   3-Oxododecanoyl-CoA + proton + Nicotinamide adenine dinucleotide - reduced <=> (S)-3-Hydroxydodecanoyl-CoA + Nicotinamide adenine dinucleotide  (cytosol)
   Genes: ((SA45_RS22070 or SA45_RS23565) and unknown gene) or (SA45_RS23565 or SA45_RS22070)
   MetaNetX MNXR2904

89. 3-hydroxyacyl-CoA dehydratase (3-hydroxydodecanoyl-CoA), EC 4.2.1.17
   (S)-3-Hydroxydodecanoyl-CoA <=> trans-Dodec-2-enoyl-CoA + Water  (cytosol)
   Genes: SA45_RS23565 or SA45_RS22070
   MetaNetX MNXR1869

90. 3-hydroxyacyl-CoA dehydrogenase (3-oxotetradecanoyl-CoA), EC 1.1.1.35
   3-Oxotetradecanoyl-CoA + proton + Nicotinamide adenine dinucleotide - reduced <=> (S)-3-Hydroxytetradecanoyl-CoA + Nicotinamide adenine dinucleotide  (cytosol)
   Genes: ((SA45_RS23565 or SA45_RS22070) and unknown gene) or (SA45_RS23565 or SA45_RS22070)
   MetaNetX MNXR2905

91. 3-hydroxyacyl-CoA dehydratase (3-hydroxytetradecanoyl-CoA), EC 4.2.1.17
   (S)-3-Hydroxytetradecanoyl-CoA <=> Water + trans-Tetradec-2-enoyl-CoA  (cytosol)
   Genes: SA45_RS22070 or SA45_RS23565
   MetaNetX MNXR1870

92. 3-hydroxyacyl-CoA dehydrogenase (3-oxohexadecanoyl-CoA), EC 1.1.1.35
   3-oxopalmitoyl-CoA(4-) + proton + Nicotinamide adenine dinucleotide - reduced <=> (S)-3-Hydroxyhexadecanoyl-CoA + Nicotinamide adenine dinucleotide  (cytosol)
   Genes: ((SA45_RS23565 or SA45_RS22070) and unknown gene) or (SA45_RS23565 or SA45_RS22070)
   MetaNetX MNXR2906

93. 3-hydroxyacyl-CoA dehydratase (3-hydroxyhexadecanoyl-CoA), EC 4.2.1.17
   (S)-3-Hydroxyhexadecanoyl-CoA <=> Water + trans-Hexadec-2-enoyl-CoA  (cytosol)
   Genes: SA45_RS22070 or SA45_RS23565
   MetaNetX MNXR1871

94. 3-hydroxyadipyl-CoA dehydrogenase (NADH), EC 1.1.1.35
   (3S)-3-Hydroxyadipyl-CoA + Nicotinamide adenine dinucleotide => proton + Nicotinamide adenine dinucleotide - reduced + 3-Oxoadipyl-CoA  (cytosol)
   Genes: ((SA45_RS23565 or SA45_RS22070) and unknown gene) or (SA45_RS23565 or SA45_RS22070)
   MetaNetX MNXR60328

95. beta-ketoacyl-ACP synthase, EC 2.3.1.41
   Acetyl-ACP + proton + Malonyl-[acyl-carrier protein] => acyl carrier protein + Acetoacetyl-ACP + Carbon dioxide  (cytosol)
   Genes: (SA45_RS15825 and SA45_RS15805) or SA45_RS26595
   MetaNetX MNXR83172

96. 3-oxoacyl-[acyl-carrier-protein] reductase (n-C4:0), EC 1.1.1.100
   Acetoacetyl-ACP + proton + Nicotinamide adenine dinucleotide phosphate - reduced <=> (3R)-3-Hydroxyacyl-[acyl-carrier protein] + Nicotinamide adenine dinucleotide phosphate  (cytosol)
   Genes: SA45_RS15815
   MetaNetX MNXR74285

97. 3-hydroxyacyl-[acyl-carrier-protein] dehydratase (n-C4:0), EC 4.2.1.59
   (3R)-3-Hydroxyacyl-[acyl-carrier protein] => But-2-enoyl-[acyl-carrier protein] + Water  (cytosol)
   MetaNetX MNXR71008

98. enoyl-[acyl-carrier-protein] reductase (NADH) (n-C4:0), EC 1.3.1.9
   But-2-enoyl-[acyl-carrier protein] + proton + Nicotinamide adenine dinucleotide - reduced => Butyryl-ACP (n-C4:0ACP) + Nicotinamide adenine dinucleotide  (cytosol)
   Genes: SA45_RS14080

99. 3-oxoacyl-[acyl-carrier-protein] synthase (n-C6:0), EC 2.3.1.41
   Butyryl-ACP (n-C4:0ACP) + proton + Malonyl-[acyl-carrier protein] => 3-Oxohexanoyl-[acyl-carrier protein] + acyl carrier protein + Carbon dioxide  (cytosol)
   Genes: (SA45_RS15825 and SA45_RS15805) or SA45_RS26595
   MetaNetX MNXR81385

100. 3-oxoacyl-[acyl-carrier-protein] reductase (n-C6:0), EC 1.1.1.100
   3-Oxohexanoyl-[acyl-carrier protein] + proton + Nicotinamide adenine dinucleotide phosphate - reduced <=> (R)-3-Hydroxyhexanoyl-[acyl-carrier protein] + Nicotinamide adenine dinucleotide phosphate  (cytosol)
   Genes: SA45_RS15815
   MetaNetX MNXR68190

101. 3-hydroxyacyl-[acyl-carrier-protein] dehydratase (n-C6:0), EC 4.2.1.59
   (R)-3-Hydroxyhexanoyl-[acyl-carrier protein] => Water + trans-Hex-2-enoyl-[acyl-carrier protein]  (cytosol)
   MetaNetX MNXR68177

102. enoyl-[acyl-carrier-protein] reductase (NADH) (n-C6:0), EC 1.3.1.9
   proton + Nicotinamide adenine dinucleotide - reduced + trans-Hex-2-enoyl-[acyl-carrier protein] => Hexanoyl-ACP (n-C6:0ACP) + Nicotinamide adenine dinucleotide  (cytosol)
   Genes: SA45_RS14080
   MetaNetX MNXR68780

103. 3-oxoacyl-[acyl-carrier-protein] synthase (n-C8:0), EC 2.3.1.41
   proton + Hexanoyl-ACP (n-C6:0ACP) + Malonyl-[acyl-carrier protein] => 3-Oxooctanoyl-[acyl-carrier protein] + acyl carrier protein + Carbon dioxide  (cytosol)
   Genes: (SA45_RS15805 and SA45_RS15825) or SA45_RS26595
   MetaNetX MNXR81386

104. 3-oxoacyl-[acyl-carrier-protein] reductase (n-C8:0), EC 1.1.1.100
   3-Oxooctanoyl-[acyl-carrier protein] + proton + Nicotinamide adenine dinucleotide phosphate - reduced <=> (R)-3-Hydroxyoctanoyl-[acyl-carrier protein] + Nicotinamide adenine dinucleotide phosphate  (cytosol)
   Genes: SA45_RS15815
   MetaNetX MNXR68191

105. 3-hydroxyacyl-[acyl-carrier-protein] dehydratase (n-C8:0), EC 4.2.1.59
   (R)-3-Hydroxyoctanoyl-[acyl-carrier protein] => Water + trans-Oct-2-enoyl-[acyl-carrier protein]  (cytosol)
   MetaNetX MNXR68178

106. enoyl-[acyl-carrier-protein] reductase (NADH) (n-C8:0), EC 1.3.1.9
   proton + Nicotinamide adenine dinucleotide - reduced + trans-Oct-2-enoyl-[acyl-carrier protein] => Nicotinamide adenine dinucleotide + Octanoyl-ACP (n-C8:0ACP)  (cytosol)
   Genes: SA45_RS14080
   MetaNetX MNXR68782

107. 3-oxoacyl-[acyl-carrier-protein] synthase (n-C10:0), EC 2.3.1.41
   proton + Malonyl-[acyl-carrier protein] + Octanoyl-ACP (n-C8:0ACP) => 3-Oxodecanoyl-[acyl-carrier protein] + acyl carrier protein + Carbon dioxide  (cytosol)
   Genes: (SA45_RS15805 and SA45_RS15825) or SA45_RS26595
   MetaNetX MNXR81380

108. 3-oxoacyl-[acyl-carrier-protein] reductase (n-C10:0), EC 1.1.1.100
   3-Oxodecanoyl-[acyl-carrier protein] + proton + Nicotinamide adenine dinucleotide phosphate - reduced <=> (R)-3-Hydroxydecanoyl-[acyl-carrier protein] + Nicotinamide adenine dinucleotide phosphate  (cytosol)
   Genes: SA45_RS15815
   MetaNetX MNXR68183

109. 3-hydroxyacyl-[acyl-carrier-protein] dehydratase (n-C10:0), EC 4.2.1.59
   (R)-3-Hydroxydecanoyl-[acyl-carrier protein] => Water + trans-Dec-2-enoyl-[acyl-carrier protein]  (cytosol)
   MetaNetX MNXR68167

110. enoyl-[acyl-carrier-protein] reductase (NADH) (n-C10:0), EC 1.3.1.9
   proton + Nicotinamide adenine dinucleotide - reduced + trans-Dec-2-enoyl-[acyl-carrier protein] => Decanoyl-ACP (n-C10:0ACP) + Nicotinamide adenine dinucleotide  (cytosol)
   Genes: SA45_RS14080
   MetaNetX MNXR68768

111. 3-oxoacyl-[acyl-carrier-protein] synthase (n-C12:0), EC 2.3.1.41
   Decanoyl-ACP (n-C10:0ACP) + proton + Malonyl-[acyl-carrier protein] => 3-Oxododecanoyl-[acyl-carrier protein] + acyl carrier protein + Carbon dioxide  (cytosol)
   Genes: (SA45_RS15805 and SA45_RS15825) or SA45_RS26595
   MetaNetX MNXR81381

112. 3-oxoacyl-[acyl-carrier-protein] reductase (n-C12:0), EC 1.1.1.100
   3-Oxododecanoyl-[acyl-carrier protein] + proton + Nicotinamide adenine dinucleotide phosphate - reduced <=> (R)-3-Hydroxydodecanoyl-[acyl-carrier protein] + Nicotinamide adenine dinucleotide phosphate  (cytosol)
   Genes: SA45_RS15815
   MetaNetX MNXR68184

113. 3-hydroxyacyl-[acyl-carrier-protein] dehydratase (n-C12:0), EC 4.2.1.59
   (R)-3-Hydroxydodecanoyl-[acyl-carrier protein] => Water + trans-Dodec-2-enoyl-[acyl-carrier protein]  (cytosol)
   MetaNetX MNXR68168

114. enoyl-[acyl-carrier-protein] reductase (NADH) (n-C12:0), EC 1.3.1.9
   proton + Nicotinamide adenine dinucleotide - reduced + trans-Dodec-2-enoyl-[acyl-carrier protein] => Dodecanoyl-ACP (n-C12:0ACP) + Nicotinamide adenine dinucleotide  (cytosol)
   Genes: SA45_RS14080
   MetaNetX MNXR68770

115. 3-oxoacyl-[acyl-carrier-protein] synthase (n-C14:0), EC 2.3.1.41
   Dodecanoyl-ACP (n-C12:0ACP) + proton + Malonyl-[acyl-carrier protein] => 3-Oxotetradecanoyl-[acyl-carrier protein] + acyl carrier protein + Carbon dioxide  (cytosol)
   Genes: (SA45_RS15825 and SA45_RS15805) or SA45_RS26595
   MetaNetX MNXR81382

116. 3-oxoacyl-[acyl-carrier-protein] reductase (n-C14:0), EC 1.1.1.100
   3-Oxotetradecanoyl-[acyl-carrier protein] + proton + Nicotinamide adenine dinucleotide phosphate - reduced <=> (R)-3-Hydroxytetradecanoyl-[acyl-carrier protein] + Nicotinamide adenine dinucleotide phosphate  (cytosol)
   Genes: SA45_RS15815
   MetaNetX MNXR68185

117. 3-hydroxyacyl-[acyl-carrier-protein] dehydratase (n-C14:0), EC 4.2.1.59
   (R)-3-Hydroxytetradecanoyl-[acyl-carrier protein] => Water + trans-Tetradec-2-enoyl-[acyl-carrier protein]  (cytosol)
   MetaNetX MNXR68170

118. enoyl-[acyl-carrier-protein] reductase (NADH) (n-C14:0), EC 1.3.1.9
   proton + Nicotinamide adenine dinucleotide - reduced + trans-Tetradec-2-enoyl-[acyl-carrier protein] => Myristoyl-ACP (n-C14:0ACP) + Nicotinamide adenine dinucleotide  (cytosol)
   Genes: SA45_RS14080
   MetaNetX MNXR68773

119. 3-oxoacyl-[acyl-carrier-protein] synthase (n-C16:0), EC 2.3.1.41
   proton + Malonyl-[acyl-carrier protein] + Myristoyl-ACP (n-C14:0ACP) => 3-Oxohexadecanoyl-[acyl-carrier protein] + acyl carrier protein + Carbon dioxide  (cytosol)
   Genes: (SA45_RS15825 and SA45_RS15805) or SA45_RS26595
   MetaNetX MNXR81383

120. 3-oxoacyl-[acyl-carrier-protein] reductase (n-C16:0), EC 1.1.1.100
   3-Oxohexadecanoyl-[acyl-carrier protein] + proton + Nicotinamide adenine dinucleotide phosphate - reduced <=> R-3-hydroxypalmitoyl-[acyl-carrier protein] + Nicotinamide adenine dinucleotide phosphate  (cytosol)
   Genes: SA45_RS15815
   MetaNetX MNXR68186

121. 3-hydroxyacyl-[acyl-carrier-protein] dehydratase (n-C16:0), EC 4.2.1.59
   R-3-hydroxypalmitoyl-[acyl-carrier protein] => Water + trans-Hexadec-2-enoyl-[acyl-carrier protein]  (cytosol)
   MetaNetX MNXR68172

122. enoyl-[acyl-carrier-protein] reductase (NADH) (n-C16:0), EC 1.3.1.9
   proton + Nicotinamide adenine dinucleotide - reduced + trans-Hexadec-2-enoyl-[acyl-carrier protein] => Nicotinamide adenine dinucleotide + Palmitoyl-ACP (n-C16:0ACP)  (cytosol)
   Genes: SA45_RS14080
   MetaNetX MNXR74372

123. 3-oxoacyl-[acyl-carrier-protein] synthase (n-C18:0), EC 2.3.1.41
   proton + Malonyl-[acyl-carrier protein] + Palmitoyl-ACP (n-C16:0ACP) => 3-Oxooctadecanoyl-[acyl-carrier protein] + acyl carrier protein + Carbon dioxide  (cytosol)
   Genes: SA45_RS15805 and SA45_RS15825
   MetaNetX MNXR79893

124. 3-oxoacyl-[acyl-carrier-protein] reductase (n-C18:0), EC 1.1.1.100
   3-Oxooctadecanoyl-[acyl-carrier protein] + proton + Nicotinamide adenine dinucleotide phosphate - reduced <=> (R)-3-Hydroxyoctadecanoyl-[acyl-carrier protein] + Nicotinamide adenine dinucleotide phosphate  (cytosol)
   Genes: SA45_RS15815
   MetaNetX MNXR27735

125. 3-hydroxyacyl-[acyl-carrier-protein] dehydratase (n-C18:0), EC 4.2.1.59
   (R)-3-Hydroxyoctadecanoyl-[acyl-carrier protein] => Water + trans-octadec-2-enoyl-[acyl-carrier protein]  (cytosol)
   MetaNetX MNXR27736

126. enoyl-[acyl-carrier-protein] reductase (NADH) (n-C18:0), EC 1.3.1.9
   proton + Nicotinamide adenine dinucleotide - reduced + trans-octadec-2-enoyl-[acyl-carrier protein] => Nicotinamide adenine dinucleotide + Octadecanoyl-ACP (n-C18:0ACP)  (cytosol)
   Genes: SA45_RS14080
   MetaNetX MNXR27738

127. Palmitoyl Coenzyme A Hydrolase
   docosanoylcoa + Water <=> Coenzyme A + Behenic acid + proton  (cytosol)
   Genes: WP_000425488.1 or SA45_RS21495
   MetaNetX MNXR103463

128. Palmitoyl Coenzyme A Hydrolase, EC 3.1.2.2
   Water + tetracosanoyl-CoA (n-C24:0CoA) <=> Coenzyme A + proton + lignocerate  (cytosol)
   Genes: WP_000425488.1 or SA45_RS21495

129. RE3237
   Water + nervonyl coenzyme A <=> Coenzyme A + proton + nervonate  (cytosol)
   Genes: SA45_RS21495 or WP_000425488.1
   MetaNetX MNXR103843

130. RE3238
   11-cis-eicosenoyl-CoA + Water <=> Eicosenoic acid + Coenzyme A + proton  (cytosol)
   Genes: WP_000425488.1 or SA45_RS21495
   MetaNetX MNXR103844

131. RE3239
   cis-13-docosenoyl-CoA + Water <=> Coenzyme A + docosenoic acid (C22:1) + proton  (cytosol)
   Genes: WP_000425488.1 or SA45_RS21495
   MetaNetX MNXR103845

Subsystem: Fatty acid synthesis